Pathway: Terpenoid backbone biosynthesis - Enterococcus faecium T110
KEGG pathway eft00900
Organism: Enterococcus faecium T110 (Prokaryotes > Bacteria > Bacilli > Enterococcus)
Derived from the reference map by orthology, which does not show that the pathway is active here.
Class: Metabolism > Metabolism of terpenoids and polyketides

[C10-C20 isoprenoid biosynthesis, bacteria (module M00364, complete in this genome)]
1. Dimethylallyl diphosphate + Isopentenyl diphosphate => Geranyl diphosphate. Dimethylallyl diphosphate + Isopentenyl diphosphate <=> Diphosphate + Geranyl diphosphate (R01658, EC 2.5.1.1). Catalysed by geranylgeranyl diphosphate synthase, type II: M395_09490.
2. Geranyl diphosphate + Isopentenyl diphosphate => trans,trans-Farnesyl diphosphate. Geranyl diphosphate + Isopentenyl diphosphate <=> Diphosphate + trans,trans-Farnesyl diphosphate (R02003, EC 2.5.1.10). Catalysed by geranylgeranyl diphosphate synthase, type II: M395_09490.
3. trans,trans-Farnesyl diphosphate + Isopentenyl diphosphate => Geranylgeranyl diphosphate. trans,trans-Farnesyl diphosphate + Isopentenyl diphosphate <=> Diphosphate + Geranylgeranyl diphosphate (R02061, EC 2.5.1.29). Catalysed by geranylgeranyl diphosphate synthase, type II: M395_09490.

[C5 isoprenoid biosynthesis, mevalonate pathway (module M00095, partly present)]
1. Acetyl-CoA <=> Acetoacetyl-CoA. Reaction R00238. No gene is listed for this step.
2. Acetoacetyl-CoA + Acetyl-CoA => (S)-3-Hydroxy-3-methylglutaryl-CoA. (S)-3-Hydroxy-3-methylglutaryl-CoA + CoA <=> Acetyl-CoA + H2O + Acetoacetyl-CoA (R01978, EC 2.3.3.10). Catalysed by hydroxymethylglutaryl-CoA synthase: M395_06885.
3. (S)-3-Hydroxy-3-methylglutaryl-CoA => (R)-Mevalonate. Reaction R02082. No gene is listed for this step.
4. (R)-Mevalonate => (R)-5-Phosphomevalonate. ATP + (R)-Mevalonate <=> ADP + (R)-5-Phosphomevalonate (R02245, EC 2.7.1.36). Catalysed by mevalonate kinase: M395_01230.
5. (R)-5-Phosphomevalonate => (R)-5-Diphosphomevalonate. ATP + (R)-5-Phosphomevalonate <=> ADP + (R)-5-Diphosphomevalonate (R03245, EC 2.7.4.2). Catalysed by phosphomevalonate kinase: M395_01220.
6. (R)-5-Diphosphomevalonate => Isopentenyl diphosphate. ATP + (R)-5-Diphosphomevalonate <=> ADP + Orthophosphate + Isopentenyl diphosphate + CO2 (R01121, EC 4.1.1.33). Catalysed by diphosphomevalonate decarboxylase: M395_01225.
7. Isopentenyl diphosphate <=> Dimethylallyl diphosphate (R01123, EC 5.3.3.2). Catalysed by isopentenyl-diphosphate Delta-isomerase: M395_01215.

[C5 isoprenoid biosynthesis, non-mevalonate pathway (module M00096, partly present)]
1. D-Glyceraldehyde 3-phosphate + Pyruvate <=> 1-Deoxy-D-xylulose 5-phosphate. Pyruvate + D-Glyceraldehyde 3-phosphate <=> 1-Deoxy-D-xylulose 5-phosphate + CO2 (R05636, EC 2.2.1.7). Catalysed by 1-deoxy-D-xylulose-5-phosphate synthase: M395_08760.
2. 1-Deoxy-D-xylulose 5-phosphate => 2-C-Methyl-D-erythritol 4-phosphate. Reaction R05688. No gene is listed for this step.
3. 2-C-Methyl-D-erythritol 4-phosphate => 4-(Cytidine 5'-diphospho)-2-C-methyl-D-erythritol. 2-C-Methyl-D-erythritol 4-phosphate + CTP <=> 4-(Cytidine 5'-diphospho)-2-C-methyl-D-erythritol + Diphosphate (R05633, EC 2.7.7.60). Catalysed by 2-C-methyl-D-erythritol 4-phosphate cytidylyltransferase: M395_09180.
4. 4-(Cytidine 5'-diphospho)-2-C-methyl-D-erythritol => 2-Phospho-4-(cytidine 5'-diphospho)-2-C-methyl-D-erythritol. 4-(Cytidine 5'-diphospho)-2-C-methyl-D-erythritol + ATP <=> 2-Phospho-4-(cytidine 5'-diphospho)-2-C-methyl-D-erythritol + ADP (R05634, EC 2.7.1.148). Catalysed by 4-diphosphocytidyl-2-C-methyl-D-erythritol kinase: ipk (M395_12375).
5. 2-Phospho-4-(cytidine 5'-diphospho)-2-C-methyl-D-erythritol => 2-C-Methyl-D-erythritol 2,4-cyclodiphosphate. Reaction R05637. No gene is listed for this step.
6. 2-C-Methyl-D-erythritol 2,4-cyclodiphosphate => 1-Hydroxy-2-methyl-2-butenyl 4-diphosphate. Reaction R08689 or R10859. No gene is listed for this step.
7. 1-Hydroxy-2-methyl-2-butenyl 4-diphosphate => Isopentenyl diphosphate. Reaction R05884. No gene is listed for this step.
8. Isopentenyl diphosphate <=> Dimethylallyl diphosphate. Reaction R01123 (M395_01215), as in step 7 of module M00095.

[Further reactions]
(S)-3-Hydroxy-3-methylglutaryl-CoA <=> (R)-Mevalonate. (R)-Mevalonate + CoA + 2 NAD+ <=> (S)-3-Hydroxy-3-methylglutaryl-CoA + 2 NADH + 2 H+ (R02081, EC 1.1.1.88). Catalysed by hydroxymethylglutaryl-CoA reductase: M395_06890.
trans,trans-Farnesyl diphosphate => di-trans,poly-cis-Undecaprenyl diphosphate. trans,trans-Farnesyl diphosphate + 8 Isopentenyl diphosphate <=> di-trans,poly-cis-Undecaprenyl diphosphate + 8 Diphosphate (R06447, EC 2.5.1.31). Catalysed by undecaprenyl diphosphate synthase: M395_05555.

[Modules complete in this genome]
C10-C20 isoprenoid biosynthesis, bacteria (M00364)
